Pathway: Purine metabolism - Bacillus sp. LM 4-2
KEGG pathway balm00230
Organism: Bacillus sp. LM 4-2 (Prokaryotes > Bacteria > Bacilli > Bacillus)
Genes are placed on KEGG's reference pathway by orthology. The organism may not use every step.
Class: Metabolism > Nucleotide metabolism

De novo purine biosynthesis, PRPP + glutamine => IMP (module M00048, complete in this genome):
1. 5-Phospho-alpha-D-ribose 1-diphosphate + L-Glutamine => 5-Phosphoribosylamine. 5-Phosphoribosylamine + Diphosphate + L-Glutamate <=> L-Glutamine + 5-Phospho-alpha-D-ribose 1-diphosphate + H2O (R01072, EC 2.4.2.14). Catalysed by amidophosphoribosyltransferase: BsLM_0680.
2. 5-Phosphoribosylamine => 5'-Phosphoribosylglycinamide. ATP + 5-Phosphoribosylamine + Glycine <=> ADP + Orthophosphate + 5'-Phosphoribosylglycinamide (R04144, EC 6.3.4.13). Catalysed by phosphoribosylamine---glycine ligase: BsLM_0684.
3. 5'-Phosphoribosylglycinamide => 5'-Phosphoribosyl-N-formylglycinamide. 10-Formyltetrahydrofolate + 5'-Phosphoribosylglycinamide <=> Tetrahydrofolate + 5'-Phosphoribosyl-N-formylglycinamide (R04325, EC 2.1.2.2). Catalysed by phosphoribosylglycinamide formyltransferase 1: BsLM_0682. Alternatively: Formate + ATP + 5'-Phosphoribosylglycinamide <=> ADP + Orthophosphate + 5'-Phosphoribosyl-N-formylglycinamide (R06974, EC 6.3.1.21). Catalysed by phosphoribosylglycinamide formyltransferase 2: BsLM_0228.
4. 5'-Phosphoribosyl-N-formylglycinamide => 2-(Formamido)-N1-(5'-phosphoribosyl)acetamidine. ATP + 5'-Phosphoribosyl-N-formylglycinamide + L-Glutamine + H2O <=> ADP + Orthophosphate + 2-(Formamido)-N1-(5'-phosphoribosyl)acetamidine + L-Glutamate (R04463, EC 6.3.5.3). Catalysed by phosphoribosylformylglycinamidine synthase subunit PurS: BsLM_0677; phosphoribosylformylglycinamidine synthase subunit PurQ / glutaminase: BsLM_0678; phosphoribosylformylglycinamidine synthase subunit PurL: BsLM_0679.
5. 2-(Formamido)-N1-(5'-phosphoribosyl)acetamidine => Aminoimidazole ribotide. ATP + 2-(Formamido)-N1-(5'-phosphoribosyl)acetamidine <=> ADP + Orthophosphate + Aminoimidazole ribotide (R04208, EC 6.3.3.1). Catalysed by phosphoribosylformylglycinamidine cyclo-ligase: BsLM_0681.
6. Aminoimidazole ribotide => 5-Carboxyamino-1-(5-phospho-D-ribosyl)imidazole. ATP + Aminoimidazole ribotide + HCO3- <=> ADP + Orthophosphate + 5-Carboxyamino-1-(5-phospho-D-ribosyl)imidazole (R07404, EC 6.3.4.18). Catalysed by 5-(carboxyamino)imidazole ribonucleotide synthase: BsLM_0674.
7. 5-Carboxyamino-1-(5-phospho-D-ribosyl)imidazole <=> 1-(5-Phospho-D-ribosyl)-5-amino-4-imidazolecarboxylate (R07405, EC 5.4.99.18). Catalysed by 5-(carboxyamino)imidazole ribonucleotide mutase: BsLM_0673.
8. 1-(5-Phospho-D-ribosyl)-5-amino-4-imidazolecarboxylate <=> 1-(5'-Phosphoribosyl)-5-amino-4-(N-succinocarboxamide)-imidazole. ATP + 1-(5-Phospho-D-ribosyl)-5-amino-4-imidazolecarboxylate + L-Aspartate <=> ADP + Orthophosphate + 1-(5'-Phosphoribosyl)-5-amino-4-(N-succinocarboxamide)-imidazole (R04591, EC 6.3.2.6). Catalysed by phosphoribosylaminoimidazole-succinocarboxamide synthase: BsLM_0676.
9. 1-(5'-Phosphoribosyl)-5-amino-4-(N-succinocarboxamide)-imidazole <=> 1-(5'-Phosphoribosyl)-5-amino-4-imidazolecarboxamide. 1-(5'-Phosphoribosyl)-5-amino-4-(N-succinocarboxamide)-imidazole <=> Fumarate + 1-(5'-Phosphoribosyl)-5-amino-4-imidazolecarboxamide (R04559, EC 4.3.2.2). Catalysed by adenylosuccinate lyase: BsLM_0675.
10. 1-(5'-Phosphoribosyl)-5-amino-4-imidazolecarboxamide => 1-(5'-Phosphoribosyl)-5-formamido-4-imidazolecarboxamide. 10-Formyltetrahydrofolate + 1-(5'-Phosphoribosyl)-5-amino-4-imidazolecarboxamide <=> Tetrahydrofolate + 1-(5'-Phosphoribosyl)-5-formamido-4-imidazolecarboxamide (R04560, EC 2.1.2.3). Catalysed by phosphoribosylaminoimidazolecarboxamide formyltransferase / IMP cyclohydrolase: BsLM_0683.
11. 1-(5'-Phosphoribosyl)-5-formamido-4-imidazolecarboxamide <=> IMP. IMP + H2O <=> 1-(5'-Phosphoribosyl)-5-formamido-4-imidazolecarboxamide (R01127, EC 3.5.4.10). Catalysed by phosphoribosylaminoimidazolecarboxamide formyltransferase / IMP cyclohydrolase: BsLM_0683.

Adenine ribonucleotide degradation, AMP => Urate (module M00958, complete in this genome):
1. AMP => IMP. Reaction R00181. No gene is listed for this step.
2. IMP => Inosine. IMP + H2O <=> Inosine + Orthophosphate (R01126, EC 3.1.3.5). Catalysed by 5'-nucleotidase: BsLM_3233; 2',3'-cyclic-nucleotide 2'-phosphodiesterase / 3'-nucleotidase / 5'-nucleotidase: BsLM_0818.
3. From the substrate of step 1: AMP => Adenosine. AMP + H2O <=> Adenosine + Orthophosphate (R00183, EC 3.1.3.5). Catalysed by 5'-nucleotidase: BsLM_3233; 2',3'-cyclic-nucleotide 2'-phosphodiesterase / 3'-nucleotidase / 5'-nucleotidase: BsLM_0818.
4. Adenosine => Inosine. Adenosine + H2O <=> Inosine + Ammonia (R01560, EC 3.5.4.4). Catalysed by purine-nucleoside/S-methyl-5'-thioadenosine phosphorylase / adenosine deaminase: BsLM_1635.
5. Inosine <=> Hypoxanthine. Inosine + Orthophosphate <=> Hypoxanthine + alpha-D-Ribose 1-phosphate (R01863, EC 2.4.2.1). Catalysed by purine-nucleoside phosphorylase: BsLM_2299; purine-nucleoside phosphorylase: BsLM_2086; purine-nucleoside/S-methyl-5'-thioadenosine phosphorylase / adenosine deaminase: BsLM_1635.
6. Hypoxanthine => Xanthine. Hypoxanthine + NAD+ + H2O <=> Xanthine + NADH + H+ (R01768, EC 1.17.1.4). Catalysed by xanthine dehydrogenase molybdenum-binding subunit: BsLM_3244.
7. Xanthine => Urate. Xanthine + NAD+ + H2O <=> Urate + NADH + H+ (R02103, EC 1.17.1.4). Catalysed by xanthine dehydrogenase molybdenum-binding subunit: BsLM_3244.

Guanine ribonucleotide biosynthesis, IMP => GDP,GTP (module M00050, complete in this genome):
1. IMP => Xanthosine 5'-phosphate. IMP + NAD+ + H2O <=> Xanthosine 5'-phosphate + NADH + H+ (R01130, EC 1.1.1.205). Catalysed by IMP dehydrogenase: BsLM_0011.
2. Xanthosine 5'-phosphate => GMP. ATP + Xanthosine 5'-phosphate + Ammonia <=> AMP + Diphosphate + GMP (R01230, EC 6.3.5.2). Catalysed by GMP synthase (glutamine-hydrolysing): BsLM_0665. Alternatively: ATP + Xanthosine 5'-phosphate + L-Glutamine + H2O <=> AMP + Diphosphate + GMP + L-Glutamate (R01231, EC 6.3.5.2). Catalysed by GMP synthase (glutamine-hydrolysing): BsLM_0665.
3. GMP <=> GDP. ATP + GMP <=> ADP + GDP (R00332, EC 2.7.4.8). Catalysed by guanylate kinase: BsLM_1666.
4. GDP <=> GTP. ATP + GDP <=> ADP + GTP (R00330, EC 2.7.4.6). Catalysed by nucleoside-diphosphate kinase: BsLM_2217.

Adenine ribonucleotide biosynthesis, IMP => ADP,ATP (module M00049, complete in this genome):
1. IMP => N6-(1,2-Dicarboxyethyl)-AMP. GTP + IMP + L-Aspartate <=> GDP + Orthophosphate + N6-(1,2-Dicarboxyethyl)-AMP (R01135, EC 6.3.4.4). Catalysed by adenylosuccinate synthase: BsLM_4094.
2. N6-(1,2-Dicarboxyethyl)-AMP => AMP. N6-(1,2-Dicarboxyethyl)-AMP <=> Fumarate + AMP (R01083, EC 4.3.2.2). Catalysed by adenylosuccinate lyase: BsLM_0675.
3. AMP <=> ADP. ATP + AMP <=> 2 ADP (R00127, EC 2.7.4.3). Catalysed by adenylate kinase: BsLM_0142.
4. ADP <=> ATP. ATP + NDP <=> ADP + Nucleoside triphosphate (R00331, EC 2.7.4.6). Catalysed by nucleoside-diphosphate kinase: BsLM_2217.

Deoxyribonucleotide biosynthesis, ADP/GDP/CDP/UDP => dATP/dGTP/dCTP/dUTP (module M00053, complete in this genome):
1. ADP => dADP. dADP + Thioredoxin disulfide + H2O <=> Thioredoxin + ADP (R02017, EC 1.17.4.1). Catalysed by ribonucleoside-diphosphate reductase alpha chain: BsLM_1837; ribonucleoside-diphosphate reductase beta chain: BsLM_1838.
2. dADP <=> dATP. ATP + dADP <=> ADP + dATP (R01137, EC 2.7.4.6). Catalysed by nucleoside-diphosphate kinase: BsLM_2217.
3. New starting compound: GDP => dGDP. dGDP + Thioredoxin disulfide + H2O <=> GDP + Thioredoxin (R02019, EC 1.17.4.1). Catalysed by ribonucleoside-diphosphate reductase alpha chain: BsLM_1837; ribonucleoside-diphosphate reductase beta chain: BsLM_1838.
4. dGDP <=> dGTP. ATP + dGDP <=> ADP + dGTP (R01857, EC 2.7.4.6). Catalysed by nucleoside-diphosphate kinase: BsLM_2217.
5. New starting compound: CDP => dCDP. dCDP + Thioredoxin disulfide + H2O <=> Thioredoxin + CDP (R02024, EC 1.17.4.1). Catalysed by ribonucleoside-diphosphate reductase alpha chain: BsLM_1837; ribonucleoside-diphosphate reductase beta chain: BsLM_1838.
6. dCDP => dCTP. ATP + dCDP <=> ADP + dCTP (R02326, EC 2.7.4.6). Catalysed by nucleoside-diphosphate kinase: BsLM_2217.
7. New starting compound: UDP => dUDP. dUDP + Thioredoxin disulfide + H2O <=> Thioredoxin + UDP (R02018, EC 1.17.4.1). Catalysed by ribonucleoside-diphosphate reductase alpha chain: BsLM_1837; ribonucleoside-diphosphate reductase beta chain: BsLM_1838.
8. dUDP => dUTP. ATP + dUDP <=> ADP + dUTP (R02331, EC 2.7.4.6). Catalysed by nucleoside-diphosphate kinase: BsLM_2217.

Guanine ribonucleotide degradation, GMP => Urate (module M00959, complete in this genome):
1. GMP => Guanosine. GMP + H2O <=> Guanosine + Orthophosphate (R01227, EC 3.1.3.5). Catalysed by 5'-nucleotidase: BsLM_3233; 2',3'-cyclic-nucleotide 2'-phosphodiesterase / 3'-nucleotidase / 5'-nucleotidase: BsLM_0818.
2. Guanosine <=> Guanine. Guanosine + Orthophosphate <=> Guanine + alpha-D-Ribose 1-phosphate (R02147, EC 2.4.2.1). Catalysed by purine-nucleoside phosphorylase: BsLM_2299; purine-nucleoside phosphorylase: BsLM_2086; purine-nucleoside/S-methyl-5'-thioadenosine phosphorylase / adenosine deaminase: BsLM_1635.
3. Guanine => Xanthine. Guanine + H2O <=> Xanthine + Ammonia (R01676, EC 3.5.4.3). Catalysed by guanine deaminase: BsLM_1392.
4. Xanthine => Urate. Reaction R02103 (BsLM_3244), as in step 7 of module M00958.

Purine degradation, xanthine => urea (module M00546, partly present):
1. Xanthine => Urate. Reaction R02103 (BsLM_3244), as in step 7 of module M00958.
2. Urate => 5-Hydroxyisourate. Urate + Oxygen + H2O <=> 5-Hydroxyisourate + Hydrogen peroxide (R02106, EC 1.7.3.3). Catalysed by urate oxidase / 2-oxo-4-hydroxy-4-carboxy-5-ureidoimidazoline decarboxylase: BsLM_3241.
3. 5-Hydroxyisourate => 5-Hydroxy-2-oxo-4-ureido-2,5-dihydro-1H-imidazole-5-carboxylate. 5-Hydroxyisourate + H2O <=> 5-Hydroxy-2-oxo-4-ureido-2,5-dihydro-1H-imidazole-5-carboxylate (R06601, EC 3.5.2.17). Catalysed by 5-hydroxyisourate hydrolase: BsLM_3242.
4. 5-Hydroxy-2-oxo-4-ureido-2,5-dihydro-1H-imidazole-5-carboxylate => (S)-Allantoin. 5-Hydroxy-2-oxo-4-ureido-2,5-dihydro-1H-imidazole-5-carboxylate <=> (S)-Allantoin + CO2 (R06604, EC 4.1.1.97). Catalysed by urate oxidase / 2-oxo-4-hydroxy-4-carboxy-5-ureidoimidazoline decarboxylase: BsLM_3241.
5. (S)-Allantoin <=> Allantoate. (S)-Allantoin + H2O <=> Allantoate (R02425, EC 3.5.2.5). Catalysed by allantoinase: BsLM_3237.
6. Allantoate <=> Urea. Reaction R02422. No gene is listed for this step.

Further reactions:
- D-Ribose 5-phosphate => 5-Phospho-alpha-D-ribose 1-diphosphate. ATP + D-Ribose 5-phosphate <=> AMP + 5-Phospho-alpha-D-ribose 1-diphosphate (R01049, EC 2.7.6.1). Catalysed by ribose-phosphate pyrophosphokinase: BsLM_0056.
- 1-(5'-Phosphoribosyl)-5-amino-4-imidazolecarboxamide <=> 5-Amino-4-imidazolecarboxyamide. 1-(5'-Phosphoribosyl)-5-amino-4-imidazolecarboxamide + Diphosphate <=> 5-Amino-4-imidazolecarboxyamide + 5-Phospho-alpha-D-ribose 1-diphosphate (R04378, EC 2.4.2.7). Catalysed by adenine phosphoribosyltransferase: BsLM_2733.
- Adenine => Hypoxanthine. Adenine + H2O <=> Hypoxanthine + Ammonia (R01244, EC 3.5.4.2). Catalysed by adenine deaminase: BsLM_0688, BsLM_1542.
- Hypoxanthine => IMP. IMP + Diphosphate <=> Hypoxanthine + 5-Phospho-alpha-D-ribose 1-diphosphate (R01132, EC 2.4.2.8). Catalysed by hypoxanthine phosphoribosyltransferase: BsLM_0073.
- Adenine <=> Deoxyadenosine. Deoxyadenosine + Orthophosphate <=> Adenine + 2-Deoxy-D-ribose 1-phosphate (R02557, EC 2.4.2.1). Catalysed by purine-nucleoside phosphorylase: BsLM_2299; purine-nucleoside phosphorylase: BsLM_2086.
- Deoxyadenosine => dAMP. ATP + Deoxyadenosine <=> ADP + dAMP (R02089, EC 2.7.1.76). Catalysed by deoxyadenosine/deoxycytidine kinase: BsLM_0017.
- dAMP <=> dADP. ATP + dAMP <=> ADP + dADP (R01547, EC 2.7.4.3). Catalysed by adenylate kinase: BsLM_0142.
- dAMP <=> Deoxyadenosine. dAMP + H2O <=> Deoxyadenosine + Orthophosphate (R02088, EC 3.1.3.5). Catalysed by 5'-nucleotidase: BsLM_3233; 2',3'-cyclic-nucleotide 2'-phosphodiesterase / 3'-nucleotidase / 5'-nucleotidase: BsLM_0818.
- Deoxyinosine <=> Hypoxanthine. Deoxyinosine + Orthophosphate <=> Hypoxanthine + 2-Deoxy-D-ribose 1-phosphate (R02748, EC 2.4.2.1). Catalysed by purine-nucleoside phosphorylase: BsLM_2299; purine-nucleoside phosphorylase: BsLM_2086.
- AMP <=> Adenine. AMP + Diphosphate <=> Adenine + 5-Phospho-alpha-D-ribose 1-diphosphate (R00190, EC 2.4.2.7). Catalysed by adenine phosphoribosyltransferase: BsLM_2733.
- Adenosine <=> Adenine. Adenosine + Orthophosphate <=> Adenine + alpha-D-Ribose 1-phosphate (R01561, EC 2.4.2.1). Catalysed by purine-nucleoside phosphorylase: BsLM_2299; purine-nucleoside phosphorylase: BsLM_2086; purine-nucleoside/S-methyl-5'-thioadenosine phosphorylase / adenosine deaminase: BsLM_1635.
- Xanthine => Xanthosine 5'-phosphate. Xanthosine 5'-phosphate + Diphosphate <=> Xanthine + 5-Phospho-alpha-D-ribose 1-diphosphate (R02142, EC 2.4.2.22, 2.4.2.8). Catalysed by hypoxanthine phosphoribosyltransferase: BsLM_0073; xanthine phosphoribosyltransferase: BsLM_2150.
- Xanthosine 5'-phosphate => Xanthosine. Xanthosine 5'-phosphate + H2O <=> Xanthosine + Orthophosphate (R02719, EC 3.1.3.5). Catalysed by 5'-nucleotidase: BsLM_3233; 2',3'-cyclic-nucleotide 2'-phosphodiesterase / 3'-nucleotidase / 5'-nucleotidase: BsLM_0818.
- Xanthosine <=> Xanthine. Xanthosine + Orthophosphate <=> Xanthine + alpha-D-Ribose 1-phosphate (R02297, EC 2.4.2.1). Catalysed by purine-nucleoside phosphorylase: BsLM_2299; purine-nucleoside phosphorylase: BsLM_2086.
- Allantoate => (S)-Ureidoglycine. Allantoate + H2O <=> (S)-Ureidoglycine + Ammonia + CO2 (R02423, EC 3.5.3.9). Catalysed by allantoate deiminase: BsLM_3249.
- Urea => HCO3- + Ammonia. Urea + 2 H2O <=> HCO3- + 2 Ammonia (R13420, EC 3.5.1.5). Catalysed by urease subunit alpha: BsLM_3687; urease subunit beta: BsLM_3688; urease subunit gamma: BsLM_3689.
- Oxamate => Oxalate + Ammonia. Oxamate + H2O <=> Oxalate + Ammonia (R11617, EC 3.5.1.126). Catalysed by oxamate amidohydrolase: BsLM_3626.
- (S)-Ureidoglycine => Glycine + Oxalureate. (S)-Ureidoglycine + Glyoxylate <=> Glycine + Oxalureate (R10908, EC 2.6.1.112). Catalysed by (S)-ureidoglycine---glyoxylate transaminase: BsLM_3248.
- GMP => IMP. IMP + Ammonia + NADP+ <=> GMP + NADPH + H+ (R01134, EC 1.7.1.7). Catalysed by GMP reductase: BsLM_3208.
- Guanine => GMP. GMP + Diphosphate <=> Guanine + 5-Phospho-alpha-D-ribose 1-diphosphate (R01229, EC 2.4.2.22, 2.4.2.8). Catalysed by hypoxanthine phosphoribosyltransferase: BsLM_0073; xanthine phosphoribosyltransferase: BsLM_2150.
- dGTP => dGMP. dGTP + H2O <=> dGMP + Diphosphate (R01855, EC 3.6.1.-). Catalysed by XTP/dITP diphosphohydrolase: BsLM_2815.
- dGMP <=> Deoxyguanosine. dGMP + H2O <=> Deoxyguanosine + Orthophosphate (R01968, EC 3.1.3.5). Catalysed by 5'-nucleotidase: BsLM_3233; 2',3'-cyclic-nucleotide 2'-phosphodiesterase / 3'-nucleotidase / 5'-nucleotidase: BsLM_0818.
- Deoxyguanosine <=> dGMP. ATP + Deoxyguanosine <=> ADP + dGMP (R01967, EC 2.7.1.113). Catalysed by deoxyguanosine kinase: BsLM_0018.
- dGMP <=> dGDP. ATP + dGMP <=> ADP + dGDP (R02090, EC 2.7.4.8). Catalysed by guanylate kinase: BsLM_1666.
- N6-Succino-2-amino-2'-deoxyadenylate => dZMP. N6-Succino-2-amino-2'-deoxyadenylate <=> dZMP + Fumarate (R12851, EC 4.3.2.2). Catalysed by adenylosuccinate lyase: BsLM_0675.
- dZMP => dZDP. dZMP + ATP <=> dZDP + ADP (R12852, EC 2.7.4.8). Catalysed by guanylate kinase: BsLM_1666.
- dZDP => dZTP. dZDP + ATP <=> dZTP + ADP (R12853, EC 2.7.4.6). Catalysed by nucleoside-diphosphate kinase: BsLM_2217.
- Deoxyguanosine <=> Guanine. Deoxyguanosine + Orthophosphate <=> Guanine + 2-Deoxy-D-ribose 1-phosphate (R01969, EC 2.4.2.1). Catalysed by purine-nucleoside phosphorylase: BsLM_2299; purine-nucleoside phosphorylase: BsLM_2086.
- GTP => Guanosine 3'-diphosphate 5'-triphosphate. ATP + GTP <=> AMP + Guanosine 3'-diphosphate 5'-triphosphate (R00429, EC 2.7.6.5). Catalysed by GTP diphosphokinase / guanosine-3',5'-bis(diphosphate) 3'-diphosphatase: BsLM_2732; GTP pyrophosphokinase: BsLM_3885, BsLM_1214.
- Guanosine 3',5'-bis(diphosphate) <=> GDP. Guanosine 3',5'-bis(diphosphate) + H2O <=> GDP + Diphosphate (R00336, EC 3.1.7.2). Catalysed by GTP diphosphokinase / guanosine-3',5'-bis(diphosphate) 3'-diphosphatase: BsLM_2732.
- IDP <=> ITP. ATP + IDP <=> ADP + ITP (R00722, EC 2.7.4.6). Catalysed by nucleoside-diphosphate kinase: BsLM_2217.
- ITP => IMP. ITP + H2O <=> IMP + Diphosphate (R00720, EC 3.6.1.66). Catalysed by XTP/dITP diphosphohydrolase: BsLM_2815.
- ADP-ribose => D-Ribose 5-phosphate. ADP-ribose + H2O <=> AMP + D-Ribose 5-phosphate (R01054, EC 3.6.1.13, 3.6.1.-). Catalysed by ADP-ribose diphosphatase: BsLM_2312.
- alpha-D-Ribose 1-phosphate <=> D-Ribose 5-phosphate (R01057, EC 5.4.2.2, 5.4.2.7). Catalysed by phosphoglucomutase: BsLM_0971; phosphopentomutase: BsLM_2300.
- XTP => Xanthosine 5'-phosphate. XTP + H2O <=> Xanthosine 5'-phosphate + Diphosphate (R02720, EC 3.6.1.66). Catalysed by XTP/dITP diphosphohydrolase: BsLM_2815.
- dIDP <=> dITP. ATP + dIDP <=> ADP + dITP (R03530, EC 2.7.4.6). Catalysed by nucleoside-diphosphate kinase: BsLM_2217.
- dITP => 2'-Deoxyinosine 5'-phosphate. dITP + H2O <=> 2'-Deoxyinosine 5'-phosphate + Diphosphate (R03531, EC 3.6.1.66). Catalysed by XTP/dITP diphosphohydrolase: BsLM_2815.
- 2',3'-Cyclic AMP => 3'-AMP. 2',3'-Cyclic AMP + H2O <=> 3'-AMP (R03537, EC 3.1.4.16). Catalysed by 2',3'-cyclic-nucleotide 2'-phosphodiesterase / 3'-nucleotidase / 5'-nucleotidase: BsLM_0818; 2',3'-cyclic-nucleotide 2'-phosphodiesterase: BsLM_1793.
- 3'-AMP => Adenosine. 3'-AMP + H2O <=> Adenosine + Orthophosphate (R01562, EC 3.1.3.6). Catalysed by 2',3'-cyclic-nucleotide 2'-phosphodiesterase / 3'-nucleotidase / 5'-nucleotidase: BsLM_0818.
- 2',3'-Cyclic GMP => Guanosine 3'-phosphate. 2',3'-Cyclic GMP + H2O <=> Guanosine 3'-phosphate (R05135, EC 3.1.4.16). Catalysed by 2',3'-cyclic-nucleotide 2'-phosphodiesterase / 3'-nucleotidase / 5'-nucleotidase: BsLM_0818; 2',3'-cyclic-nucleotide 2'-phosphodiesterase: BsLM_1793.
- Guanosine 3'-phosphate => Guanosine. Guanosine 3'-phosphate + H2O <=> Guanosine + Orthophosphate (R02148, EC 3.1.3.6). Catalysed by 2',3'-cyclic-nucleotide 2'-phosphodiesterase / 3'-nucleotidase / 5'-nucleotidase: BsLM_0818.
- Sulfate => Adenylyl sulfate. ATP + Sulfate <=> Diphosphate + Adenylyl sulfate (R00529, EC 2.7.7.4). Catalysed by sulfate adenylyltransferase: BsLM_1137, BsLM_1657.
- Adenylyl sulfate => 3'-Phosphoadenylyl sulfate. ATP + Adenylyl sulfate <=> ADP + 3'-Phosphoadenylyl sulfate (R00509, EC 2.7.1.25). Catalysed by adenylylsulfate kinase: BsLM_1136, BsLM_1658.

Modules complete in this genome:
- De novo purine biosynthesis, PRPP + glutamine => IMP (M00048)
- Adenine ribonucleotide biosynthesis, IMP => ADP,ATP (M00049)
- Guanine ribonucleotide biosynthesis, IMP => GDP,GTP (M00050)
- Deoxyribonucleotide biosynthesis, ADP/GDP/CDP/UDP => dATP/dGTP/dCTP/dUTP (M00053)
- PRPP biosynthesis, ribose-5P => PRPP (M00005)
- Guanine ribonucleotide degradation, GMP => Urate (M00959)
- Adenine ribonucleotide degradation, AMP => Urate (M00958)
